Bacterial chemotaxis - Halomicrobium sp. ZPS1
KEGG pathway hazp02030
Organism: Halomicrobium sp. ZPS1 (Prokaryotes > Archaea > Methanobacteriota > Halomicrobium)
The steps and any description are KEGG's general ones. This genome's genes are matched to them by orthology.
Only part of this genome's gene assignments is listed here.
Class: Cellular Processes > Cell motility

Interactions and regulation (reference wiring, genes placed by orthology):
  Key: -> activation, -| inhibition, => induced expression, =| repressed expression, --- binding, -+- dissociation, ..> indirect effect, -/- lost interaction, ... state change.
  GBQ70_04535 [cheR] -> GBQ70_04685 [mcp]/GBQ70_15450 [mcp] (methylation, inhibition)
  cheB -> GBQ70_04685 [mcp]/GBQ70_15450 [mcp] (demethylation, inhibition)

Genes:
  GBQ70_04535: chemotaxis protein CheR [K00575; EC 2.1.1.80]
  GBQ70_04685: methyl-accepting chemotaxis protein [K03406]
  GBQ70_15450: HAMP domain-containing protein [K03406]
  cheB (GBQ70_04525): two-component system, chemotaxis family, protein-glutamate methylesterase/glutaminase [K03412; EC 3.1.1.61, 3.5.1.44]
